One subsystem of AGORA2 Staphylococcus epidermidis ATCC 12228, a genome-scale metabolic model of Staphylococcus epidermidis ATCC 12228, version 2.01: 22 reactions and 24 genes.

reaction | equation | compartment | EC | gene rule | PMID
Methyltransferase | 5 Methyltetrahydropteroyltri L glutamate + S-Adenosyl-L-homocysteine + proton ⇌ S-Adenosyl-L-methionine + Tetrahydropteroyltri L glutamate | cytosol | 2.1.1.- | g.165.peg.1870 | -
Adenosylhomocysteinase | S-Adenosyl-L-homocysteine + Water ⇌ Adenosine + L-homocysteine | cytosol | 3.3.1.1 | - | -
Cystathionine Beta-Synthase | L-homocysteine + L-serine → L-cystathionine + Water | cytosol | 4.2.1.22 | 176280.1.2213_5.peg or 176280.1.2267_8.peg | -
Cystathionine G-Lyase | L-cystathionine + Water → 2-Oxobutanoate + L-cysteine + Ammonium | cytosol | 4.4.1.1 | g.165.peg.1379 | -
Cysteine Desulfhydrase | L-cysteine + Water → Hydrogen sulfide + Ammonium + Pyruvate | cytosol | 4.4.1.1 | g.165.peg.1379 or g.165.peg.1899 | -
cysteine synthase | O-Acetyl-L-serine + Hydrogen sulfide → Acetate + L-cysteine + proton | cytosol | 2.5.1.47 | 176280.1.2213_5.peg or 176280.1.2267_8.peg | -
cysteine synthase (Thiosulfate) | O-Acetyl-L-serine + Reduced thioredoxin + thiosulfate(2-) ⇌ Acetate + L-cysteine + proton + Sulfite + Oxidized thioredoxin | cytosol | 2.5.1.47 | 176280.1.peg.2270 | -
O-Acetyl-L-homoserine succinate-lyase (adding cysteine) | O-Acetyl-L-homoserine + L-cysteine → Acetate + L-cystathionine + proton | cytosol | 2.5.1.48 | 176280.1.2318.peg | -
O-succinylhomoserine lyase reversible | L-cysteine + O-Succinyl-L-homoserine ⇌ L-cystathionine + proton + Succinate | cytosol | 4.2.99.9 | 176280.1.peg.2379 | -
L-methionine-S-oxide reductase, reversible | L-Methionine Sulfoxide + Reduced thioredoxin ⇌ Water + L-methionine + Oxidized thioredoxin | cytosol | 1.8.4.13, 1.8.4.14 | g.165.peg.482 or g.165.peg.54 or g.165.peg.1494 | -
Methionine Adenosyltransferase | ATP + Water + L-methionine → S-Adenosyl-L-methionine + hydrogenphosphate + Diphosphate | cytosol | 2.5.1.6 | g.165.peg.252 | -
O-succinylhomoserine lyase (H2S), irreversible | Hydrogen sulfide + O-Succinyl-L-homoserine → proton + L-homocysteine + Succinate | cytosol | 4.2.99.9 | 176280.1.peg.2379 | -
5 methyltetrahydropteroyltriglutamate homocysteine S methyltransferase | 5 Methyltetrahydropteroyltri L glutamate + L-homocysteine → L-methionine + Tetrahydropteroyltri L glutamate | cytosol | 2.1.1.14 | 176280.1.2321_18.peg | -
S-adenosylhomocysteine nucleosidase reversible | S-Adenosyl-L-homocysteine + Water ⇌ Adenine + S-Ribosyl-L-homocysteine | cytosol | 3.2.2.9 | g.165.peg.239 and g.165.peg.239 | -
S-ribosylhomocysteine cleavage enzyme | S-Ribosyl-L-homocysteine → 4,5-dihydroxy-2,3-pentanedione + L-homocysteine | cytosol | 4.4.1.21 | g.165.peg.771 | -
homoserine O-trans-acetylase | Acetyl-CoA + L-homoserine ⇌ O-Acetyl-L-homoserine + Coenzyme A | cytosol | 2.3.1.31 | 176280.1.12.peg | -
3-Mercaptolactate:NAD+ Oxidoreductase | 3-Mercaptolactate + Nicotinamide adenine dinucleotide ⇌ proton + 3-mercaptopyruvate + Nicotinamide adenine dinucleotide - reduced | cytosol | 1.1.1.27 | g.165.peg.1199 | -
3-Mercaptopyruvate Sulfurtransferase | hydrogen cyanide + 3-mercaptopyruvate → proton + Pyruvate + thiocyanate | cytosol | 2.8.1.2 | g.165.peg.1873 | -
RE3009C | Phosphoadenosine phosphosulfate + Reduced thioredoxin → 2 proton + adenosine 3,5-bismonophosphate(4-) + Sulfite + Oxidized thioredoxin | cytosol | - | g.165.peg.1038 and g.165.peg.1038 | -
Serine acetyltransferase (EC 2.3.1.30) | Acetyl-CoA + L-serine → O-Acetyl-L-serine + Coenzyme A | cytosol | 2.3.1.30 | 176280.1.1053_3.peg or 176280.1.267_1.peg | -
O-succinylhomoserine lyase (elimination) | Water + O-Succinyl-L-homoserine → 2-Oxobutanoate + proton + Ammonium + Succinate | cytosol | - | g.165.peg.1087 | -
L-Serine Ammonia-Lyase Ec:4.3.1.17 | L-serine → Ammonium + Pyruvate | cytosol | 4.3.1.17 | g.165.peg.1431 and g.165.peg.1524 | -

Genes: g.165.peg.1870, g.165.peg.239, g.165.peg.1379, g.165.peg.1899, 176280.1.2213_5.peg, 176280.1.2267_8.peg, 176280.1.peg.2270, 176280.1.12.peg, g.165.peg.1199, g.165.peg.1873, g.165.peg.252, 176280.1.2318.peg, g.165.peg.482, g.165.peg.54, g.165.peg.1494, 176280.1.2321_18.peg, g.165.peg.1038, g.165.peg.771, 176280.1.1053_3.peg, 176280.1.267_1.peg, 176280.1.peg.2379, g.165.peg.1087, g.165.peg.1431, g.165.peg.1524

Subsystem: Methionine and cysteine metabolism